L-asparagine biosynthesis III (tRNA-dependent) in an organism or community that the file does not name
Subsystem of SRR22360844_bin.10 (ParkinsonLab/Chicken_microbiome), a genome-scale metabolic model of an organism or community that the file does not name. It holds 3 reactions and 3 genes.
The model file names no subsystems; reactions are grouped by the subsystem or pathway that their identifiers have in BiGG, VMH, KEGG or MetaCyc, so a group may be only a fragment of its pathway.

reaction | equation | compartment | EC | gene rule | PMID
L-Glutamine amidohydrolase | H2O + L-Glutamine -> NH3 + L-Glutamate | cytosol | 6.3.5.4 | k141_102323_3442_5046 | -
L-Aspartate:tRNAAsn ligase (AMP-forming) | ATP + L-Aspartate + tRNA(Asn) -> PPi + H+ + AMP + Asp-tRNA(Asn) | cytosol | 6.1.1.23 | k141_138235_2448_715 or k141_18087_1292_3013 | -
L-Aspartate:tRNA(Asp) ligase (AMP-forming) | ATP + L-Aspartate + tRNA(Asp) <-> PPi + H+ + AMP + L-Aspartyl-tRNA(Asp) | cytosol | 6.1.1.23, 6.1.1.12 | k141_138235_2448_715 or k141_18087_1292_3013 | -